SRR9274662.asm1 (Gibbons-Lab/2021_microbiome_course_data): Reactions with no subsystem
Organism: an organism or community that the file does not name
41 reactions and 30 genes.

reaction | equation | compartment | EC | gene rule | PMID
Aryl alcohol dehydrogenase | Nicotinamide adenine dinucleotide - reduced + Phenylacetaldehyde ⇌ Nicotinamide adenine dinucleotide + Phenylethyl alcohol | cytosol | - | - | -
Phosphoadenylyl selenate reductase  thioredoxin | 3'-Phosphoadenylylselenate + Reduced thioredoxin → 2 H+ + Adenosine 3',5'-bisphosphate + Selenite + Oxidized thioredoxin | cytosol | - | k141_101_26 or k141_63_70 | -
Phosphomethylpyrimidine synthase | 5-amino-1-(5-phospho-D-ribosyl)imidazole + S-Adenosyl-L-methionine → 4-Amino-2-methyl-5-phosphomethylpyrimidine + Carbon monoxide + 5'-Deoxyadenosine + Formate + H+ + L-Methionine | cytosol | - | k141_12_51 | -
4-amino-5-hydroxymethyl-2-methylpyrimidine 5-phosphotransferase (ATP) | 4-Amino-2-methyl-5-phosphomethylpyrimidine + ATP → 2-Methyl-4-amino-5-hydroxymethylpyrimidine diphosphate + ADP + H+ | cytosol | - | - | -
Biomass reaction | 0.000223 10-Formyltetrahydrofolate + 0.513689 L-Alanine + 0.000223 S-Adenosyl-L-methionine + 0.295792 L-Arginine + 0.241055 L-Asparagine + 0.241055 L-Aspartate + 54.1248 ATP + 0.005205 Calcium + 0.005205 Chloride + 0.000576 Coenzyme A + 0.0001 Co2+ + 0.133508 CTP + 0.000709 Copper + 0.09158 L-Cysteine + 0.026166 DATP + 0.027017 DCTP + 0.027017 DGTP + 0.026166 DTTP + 0.000223 Flavin adenine dinucleotide oxidized + 0.006715 Fe2+ + 0.007808 Iron (Fe3+) + 0.26316 L-Glutamine + 0.26316 L-Glutamate + 0.612638 Glycine + 0.215096 GTP + 48.6015 H2O + 0.094738 L-Histidine + 0.290529 L-Isoleucine + 0.195193 Potassium + 0.450531 L-Leucine + 0.343161 L-Lysine + 0.153686 L-Methionine + 0.008675 Magnesium + 0.000223 5,10-Methylenetetrahydrofolate + 0.000691 Manganese + 0.0001 Menaquinol 8 + 0.001831 Nicotinamide adenine dinucleotide + 0.000447 Nicotinamide adenine dinucleotide phosphate + 0.185265 L-Phenylalanine + 0.221055 L-Proline + 0.000223 Pyridoxal 5'-phosphate + 0.000223 Riboflavin C17H20N4O6 + 0.215792 L-Serine + 0.004338 Sulfate + 0.000223 5,6,7,8-Tetrahydrofolate + 0.000223 Thiamine diphosphate + 0.253687 L-Threonine + 0.056843 L-Tryptophan + 0.137896 L-Tyrosine + 0.1 Undecaprenyl-diphospho-N-acetylmuramoyl-(N-acetylglucosamine)-L-ala-D-glu-meso-2,6-diaminopimeloyl-D-ala-D-ala + 0.144104 UTP + 0.423162 L-Valine + 0.000341 Zinc → 53.95 ADP + 53.95 H+ + 53.9457 Phosphate + 0.773903 Diphosphate | cytosol | - | - | -
Anthranilate synthase (NH3) | Chorismate + Ammonia → Anthranilate + H2O + Pyruvate | cytosol | - | k141_85_16 and k141_85_17 | -
Pyruvate acetaldehydetransferase (decarboxylating) | 2 H+ + Pyruvate + Thiamine diphosphate → 2-(alpha-Hydroxyethyl)thiamine diphosphate + CO2 | cytosol | - | k141_105_10 and k141_105_11 | -
2-aceto-2-hydroxybutanoate synthase | 2-(alpha-Hydroxyethyl)thiamine diphosphate + 2-Oxobutanoate → (S)-2-Aceto-2-hydroxybutanoate + H+ + Thiamine diphosphate | cytosol | - | k141_105_10 and k141_105_11 | -
Acetolactate synthase | 2-(alpha-Hydroxyethyl)thiamine diphosphate + Pyruvate → (S)-2-Acetolactate + H+ + Thiamine diphosphate | cytosol | - | k141_105_10 and k141_105_11 | -
L-alanine dehydrogenase | 2 H+ + Nicotinamide adenine dinucleotide - reduced + Ammonia + Pyruvate → L-Alanine + H2O + Nicotinamide adenine dinucleotide | cytosol | - | k141_71_2 | -
L-aspartate oxidase (deaminating; oxaloacetate) | L-Aspartate + H2O + O2 → Hydrogen peroxide + H+ + Ammonia + Oxaloacetate | cytosol | - | k141_35_24 | -
CTP synthase (NH3) | ATP + Ammonia + UTP → ADP + CTP + H+ + Phosphate | cytosol | - | k141_39_11 | -
Cysteine lyase (nadph) | L-Cysteine + H+ + Nicotinamide adenine dinucleotide phosphate - reduced → L-Alanine + Hydrogen sulfide + Nicotinamide adenine dinucleotide phosphate | cytosol | - | k141_40_16 | -
FGFT | N2-Formyl-N1-(5-phospho-D-ribosyl)glycinamide + 2 H+ + 5,6,7,8-Tetrahydrofolate → N1-(5-Phospho-D-ribosyl)glycinamide + H2O + 5,10-Methenyltetrahydrofolate | cytosol | - | k141_84_45 or k141_85_93 | -
Aldose 1 epimerase | D-Galactose ⇌ Alpha D galactose | cytosol | - | k141_75_25 | -
Galactokinase | Alpha D galactose + ATP → ADP + Alpha-D-Galactose 1-phosphate + H+ | cytosol | - | k141_63_138 | -
Glutamine synthetase | ATP + L-Glutamate + Ammonia → ADP + L-Glutamine + Phosphate | cytosol | - | k141_105_206 or k141_109_120 | -
Glutamyl tRNA synthetase | ATP + L-Glutamate + TRNA (Glu) → AMP + L-Glutamyl-tRNA(Glu) + Diphosphate | cytosol | - | k141_3_10 | -
Carboxylic acid dissociation | H+ + Bicarbonate ⇌ Carbonic acid | cytosol | - | none (spontaneous) | -
Histidinol dehydrogenase | L-Histidinol + Nicotinamide adenine dinucleotide → 2 H+ + L-Histidinal + Nicotinamide adenine dinucleotide - reduced | cytosol | - | k141_104_36 | -
Histidinal dehydrogenase | H2O + L-Histidinal + Nicotinamide adenine dinucleotide → H+ + L-Histidine + Nicotinamide adenine dinucleotide - reduced | cytosol | - | k141_104_36 | -
2C-methyl-D-erythritol 2,4 cyclodiphosphate dehydratase (FRDX) | 2-C-methyl-D-erythritol 2,4-cyclodiphosphate + 2 Reduced ferredoxin + H+ → 2 Oxidized ferredoxin + 1-hydroxy-2-methyl-2-(E)-butenyl 4-diphosphate + H2O | cytosol | - | k141_82_114 | -
NADH peroxidase | Hydrogen peroxide + H+ + Nicotinamide adenine dinucleotide - reduced → 2 H2O + Nicotinamide adenine dinucleotide | cytosol | 1.11.1.1 | k141_71_20 or (k141_78_82 and k141_78_83) | -
NADH oxidase | H+ + Nicotinamide adenine dinucleotide - reduced + O2 → Hydrogen peroxide + Nicotinamide adenine dinucleotide | cytosol | 1.6.3.1, 1.6.3.3 | k141_71_20 | -
Pyrodoxine-5-phosphate synthase a | Nicotinamide adenine dinucleotide + O-Phospho-4-hydroxy-L-threonine → 2-Amino-3-oxo-4-phosphonooxybutyrate + H+ + Nicotinamide adenine dinucleotide - reduced | cytosol | - | k141_105_242 | -
Pyrodoxine-5-phosphate synthase b | 2-Amino-3-oxo-4-phosphonooxybutyrate + H+ → 3-Amino-2-oxopropyl phosphate + CO2 | cytosol | - | - | -
Pyrodoxine-5-phosphate synthase c | 3-Amino-2-oxopropyl phosphate + 1-deoxy-D-xylulose 5-phosphate ⇌ 2 H2O + H+ + Pyridoxine 5'-phosphate + Phosphate | cytosol | - | k141_69_88 | -
Prenyl transferase | Farnesyl diphosphate + 4 Isopentenyl diphosphate → All-trans-Heptaprenyl diphosphate + 4 Diphosphate | cytosol | - | k141_78_48 | -
Tryptophan synthase | C'-(3-Indolyl)-glycerol 3-phosphate → Glyceraldehyde 3-phosphate + Indole | cytosol | - | k141_85_12 and k141_85_18 | -
Tryptophan synthase | Indole + L-Serine ⇌ H2O + L-Tryptophan | cytosol | - | k141_85_12 and k141_85_18 | -
Aromatic amino acid aminotransferase phenylalanine | Indolepyruvate + L-Phenylalanine ⇌ Phenylpyruvate + L-Tryptophan | cytosol | - | k141_93_13 | -
Aromatic amino acid aminotransferase phenylalanine | 4-Methyl-2-oxopentanoate + L-Phenylalanine ⇌ L-Leucine + Phenylpyruvate | cytosol | - | k141_93_13 | -
Aromatic amino acid aminotransferase tryptophan | 4-Methyl-2-oxopentanoate + L-Tryptophan ⇌ Indolepyruvate + L-Leucine | cytosol | - | k141_93_13 | -
Aromatic amino acid aminotransferase tryptophan | (S)-3-Methyl-2-oxopentanoate + L-Tryptophan ⇌ L-Isoleucine + Indolepyruvate | cytosol | - | k141_93_13 | -
Aromatic amino acid aminotransferase phenylalanine | (S)-3-Methyl-2-oxopentanoate + L-Phenylalanine ⇌ L-Isoleucine + Phenylpyruvate | cytosol | - | k141_93_13 | -
Aromatic amino acid aminotransferase tyrosine | (S)-3-Methyl-2-oxopentanoate + L-Tyrosine ⇌ 3-(4-Hydroxyphenyl)pyruvate + L-Isoleucine | cytosol | - | k141_93_13 | -
Aromatic amino acid aminotransferase tyrosine | 4-Methyl-2-oxopentanoate + L-Tyrosine ⇌ 3-(4-Hydroxyphenyl)pyruvate + L-Leucine | cytosol | - | k141_93_13 | -
Aromatic amino acid aminotransferase tyrosine | Phenylpyruvate + L-Tyrosine ⇌ 3-(4-Hydroxyphenyl)pyruvate + L-Phenylalanine | cytosol | - | k141_93_13 | -
Aromatic amino acid aminotransferase tyrosine | Indolepyruvate + L-Tyrosine ⇌ 3-(4-Hydroxyphenyl)pyruvate + L-Tryptophan | cytosol | - | k141_93_13 | -
Glycine oxidoreductase (NADH) | Glyoxylate + 2 H+ + Nicotinamide adenine dinucleotide - reduced + Ammonia → Glycine + H2O + Nicotinamide adenine dinucleotide | cytosol | - | k141_71_2 | -
Glycine oxidase | Glycine + H2O + O2 → Glyoxylate + Hydrogen peroxide + H+ + Ammonia | cytosol | - | k141_12_52 | -